Sulfur relay system - Sorangium cellulosum So ce56
KEGG pathway scl04122
Organism: Sorangium cellulosum So ce56 (Prokaryotes > Bacteria > Myxococcota > Sorangium)
Derived from the reference map by orthology, which does not show that the pathway is active here.
Class: Genetic Information Processing > Folding, sorting and degradation

Ubiquitin and ubiquitin-like proteins (Ubls) are signalling messengers that control many cellular functions, such as cell proliferation, apoptosis, and DNA repair. It is suggested that Ub-protein modification evolved from prokaryotic sulfurtransfer systems. Molybdenum cofactor (Moco) and thiamin are sulfur-containing cofactors whose biosynthesis includes a key sulfur transfer step that uses unique sulfur carrier proteins, MoaD and ThiS. Ubiquitin, MoaD, and ThiS are all structurally related proteins whose C-termini are activated through adenylation by homologous E1-like enzymes. s2T biosynthesis may share similar chemistry with Moco and thiamin synthesis. In Saccharomyces cerevisiae, Urm1 and Uba4 function as part of a ubl protein conjugation system, though they have sequence homology to bacterial sulfur-transfer enzymes and the ability to function in sulfur transfer.

## Interactions and regulation (reference wiring, genes placed by orthology)
- Key: -> activation, -| inhibition, => induced expression, =| repressed expression, --- binding, -+- dissociation, ..> indirect effect, -/- lost interaction, ... state change.
- nifS/yfhO -> sce6912 [TST]
- moaD/sce5755 [moaD]/sce7526 [moaD] --- moeB2/moeB1/sce5756 [moeB]
- moaD/sce5755 [moaD]/sce7526 [moaD] -> moaE
- nifS/yfhO -> moeB2/moeB1/sce5756 [moeB]

## Genes
- nifS (sce3703): Cysteine desulfurase [K04487; EC 2.8.1.7]
- yfhO (sce7329): cysteine desulfurase [K04487; EC 2.8.1.7]
- sce6912: thiosulfate sulfurtransferase [K01011; EC 2.8.1.1, 2.8.1.2]
- trmU (sce7297): tRNA (5-methylaminomethyl-2-thiouridylate)-methyltransferase [K00566; EC 2.8.1.13]
- moaE (sce2941): probably molybdopterin-converting factor chain 2 [K03635; EC 2.8.1.12]
- moaA3 (sce2939): Hypothetical protein [K03639; EC 4.1.99.22]
- moaD (sce2938): Molybdopterin converting factor, subunit 1:MoaD [K03636]
- sce5755: hypothetical protein [K03636]
- sce7526: hypothetical protein [K03636]
- sce5756: putative adenylyltransferase [K21029; EC 2.7.7.80]
- moeB2 (sce6024): molybdopterin biosynthesis protein [K21029; EC 2.7.7.80]
- moeB1 (sce3858): Molybdopterin synthase sulfurylase [K21147; EC 2.7.7.80, 2.7.7.-, 2.8.1.11, 2.8.1.-]
- moaC (sce2940): putative molybdenum cofactor biosynthesis protein [K03637; EC 4.6.1.17]
